cob(II)yrinate a,c-diamide biosynthesis I (early cobalt insertion) in an organism or community that the file does not name
Subsystem of GCA_040096145.1 (dienerlab/2026_strain_course), a genome-scale metabolic model of an organism or community that the file does not name. It holds 4 reactions and 2 genes.

1. S-Adenosyl-L-methionine:uroporphyrin-III C-methyltransferase, EC 2.1.1.107
   2 S-Adenosyl-L-methionine + UroporphyrinogenIII ⇌ H+ + 2 S-Adenosyl-homocysteine + Precorrin 2  (cytosol)
   Genes: JBBMFH010000003_1_75 or JBBMFH010000031_1_20

2. S-adenosyl-L-methionine:uroporphyrinogen-III C-methyltransferase, EC 2.1.1.107
   S-Adenosyl-L-methionine + UroporphyrinogenIII ⇌ H+ + S-Adenosyl-homocysteine + Precorrin 1  (cytosol)
   Genes: JBBMFH010000003_1_75 or JBBMFH010000031_1_20

3. S-adenosyl-L-methionine:precorrin-1 C-methyltransferase, EC 2.1.1.107
   S-Adenosyl-L-methionine + Precorrin 1 ⇌ S-Adenosyl-homocysteine + Precorrin 2  (cytosol)
   Genes: JBBMFH010000003_1_75 or JBBMFH010000031_1_20

4. S-Adenosyl-L-methionine:uroporphyrin-III C-methyltransferase, EC 1.3.1.76
   NAD + Precorrin 2 → 2 H+ + NADH + Sirohydrochlorin  (cytosol)
   Genes: JBBMFH010000003_1_75 or JBBMFH010000031_1_20

Genes: JBBMFH010000003_1_75, JBBMFH010000031_1_20